S-adenosyl-L-methionine cycle II in an organism or community that the file does not name
Subsystem of Mada106 (Talon-Jost/SynCom), a genome-scale metabolic model of an organism or community that the file does not name. It holds 4 reactions and 2 genes.

reaction | equation | compartment | EC | gene rule | PMID
5-Methyltetrahydropteroyltri-L-glutamate:L-homocysteine S-methyltransferase | Homocysteine + 5-Methyltetrahydropteroyltri-L-glutamate → L-Methionine + Tetrahydropteroyltri-L-glutamate | cytosol | 2.1.1.14 | - | -
ATP:L-methionine S-adenosyltransferase | H2O + ATP + L-Methionine → PPi + Phosphate + H+ + S-Adenosyl-L-methionine | cytosol | 2.5.1.6, 2.4.2.13 | gnl_DSMZ_unitig_0_quiver_consensus_1772162_1770951 | -
5-methyltetrahydropteroyltri-L-glutamate:L-selenohomocysteine Se-methyltransferase | 5-Methyltetrahydropteroyltri-L-glutamate + Selenohomocysteine ⇌ Tetrahydropteroyltri-L-glutamate + Selenomethionine | cytosol | 2.1.1.13 | gnl_DSMZ_unitig_0_quiver_consensus_1622455_1626033 | -
ATP:L-selenomethione S-adenosyltransferase | H2O + ATP + Selenomethionine → PPi + Phosphate + H+ + Se-Adenosylselenomethionine | cytosol | 2.5.1.6, 2.4.2.13 | gnl_DSMZ_unitig_0_quiver_consensus_1772162_1770951 | -

Genes: gnl_DSMZ_unitig_0_quiver_consensus_1772162_1770951, gnl_DSMZ_unitig_0_quiver_consensus_1622455_1626033